D-Arginine and D-ornithine metabolism in Buchnera aphidicola str. Ua (Uroleucon ambrosiae)
Subsystem of KBase model GCF_000225465.1, a genome-scale metabolic model of Buchnera aphidicola str. Ua (Uroleucon ambrosiae). It holds 3 reactions.
The model file names no subsystems; reactions are grouped by the subsystem or pathway that their identifiers have in BiGG, VMH, KEGG or MetaCyc, so a group may be only a fragment of its pathway.

1. D-threo-2,4-diaminopentanoate:NADP+ oxidoreductase(deaminating) (rxn02931_c0), EC 1.4.1.12
   NADPH + NH3 + H+ + 2-Amino-4-oxopentanoate => H2O + NADP + 2,4-Diaminopentanoate  (cytosol)

2. D-Ornithine 4,5-aminomutase (rxn01780_c0), EC 5.4.3.5
   2,4-Diaminopentanoate => D-Ornithine  (cytosol)

3. ornithine racemase (rxn00472_c0), EC 5.1.1.10, 5.1.1.12, 5.1.1.9
   D-Ornithine => Ornithine  (cytosol)